De Novo Triacylglycerol Biosynthesis TG(18:2(9Z,12Z)/14:0/18:2(9Z,12Z)) (SMP0016083, PW016958)

Organism: Homo sapiens
Category: Metabolite Pathway / Metabolic

Reactions
1. NADH + Dihydroxyacetone phosphate + Hydrogen Ion => NAD + Glycerol 3-phosphate; enzyme: Glycerol-3-phosphate dehydrogenase [NAD(+)], cytoplasmic (GPD1)
2. Linoleoyl-CoA + Glycerol 3-phosphate => Coenzyme A + LPA(18:2(9Z,12Z)/0:0); enzyme: Glycerol-3-phosphate acyltransferase 1, mitochondrial (GPAM)
3. LPA(18:2(9Z,12Z)/0:0) + Tetradecanoyl-CoA => Coenzyme A + PA(18:2(9Z,12Z)/14:0); enzyme: 1-acyl-sn-glycerol-3-phosphate acyltransferase alpha (AGPAT1)
4. Water + PA(18:2(9Z,12Z)/14:0) => DG(18:2(9Z,12Z)/14:0/0:0) + Phosphate; enzyme: Phosphatidate phosphatase LPIN1 (LPIN1)
5. Linoleoyl-CoA + DG(18:2(9Z,12Z)/14:0/0:0) => Coenzyme A + TG(18:2(9Z,12Z)/14:0/18:2(9Z,12Z))[iso3]; enzyme: Diacylglycerol O-acyltransferase 1 (DGAT1)

Linked pathways
Glycolysis via Dihydroxyacetone phosphate

Proteins
Glycerol-3-phosphate acyltransferase 1, mitochondrial (GPAM, Q9HCL2); Glycerol-3-phosphate dehydrogenase [NAD(+)], cytoplasmic (GPD1, P21695); 1-acyl-sn-glycerol-3-phosphate acyltransferase alpha (AGPAT1, Q99943); Diacylglycerol O-acyltransferase 1 (DGAT1, O75907); Phosphatidate phosphatase LPIN1 (LPIN1, Q14693)

Metabolites
Coenzyme A; DG(18:2(9Z,12Z)/14:0/0:0); Dihydroxyacetone phosphate; Glycerol 3-phosphate; Hydrogen Ion; LPA(18:2(9Z,12Z)/0:0); Linoleoyl-CoA; NAD; NADH; PA(18:2(9Z,12Z)/14:0); Phosphate; TG(18:2(9Z,12Z)/14:0/18:2(9Z,12Z))[iso3]; Tetradecanoyl-CoA; Water

Summary
A triglyceride (TG, triacylglycerol, TAG, or triacylglyceride) is an ester derived from glycerol and three fatty acids. Triglycerides are the main constituents of body fat in humans and other animals, as well as vegetable fat. They are also present in the blood to enable the bidirectional transference of adipose fat and blood glucose from the liver, and are a major component of human skin oils. (Wikipedia) De novo biosynthesis of triglycerides is also known as the phosphatidic acid pathway, and it is mainly associated with the liver and adipose tissue. All membrane-localized enzymes are coloured dark green in the image. First, dihydroxyacetone phosphate (or glycerone phosphate) from glycolysis is used by the cytosolic enzyme glycerol-3-phosphate dehydrogenase [NAD(+)] to synthesize sn-glycerol 3-phosphate. Second, the mitochondrial outer membrane enzyme glycerol-3-phosphate acyltransferase esterifies an acyl-group to the sn-1 position of sn-glycerol 3-phosphate to form 1-acyl-sn-glycerol 3-phosphate (lysophosphatidic acid or LPA). The next three steps are localized to the endoplasmic reticulum membrane. The enzyme 1-acyl-sn-glycerol-3-phosphate acyltransferase converts LPA into phosphatidic acid (1,2-diacyl-sn-glycerol 3-phosphate) by esterifying an acyl-group to the sn-2 position of the glycerol backbone. Next, magnesium-dependent phosphatidate phosphatase catalyzes the conversion of phosphatidic acid into diacylglycerol. Last, the enzyme diacylglycerol O-acyltransferase synthesizes triacylglycerol from diacylglycerol and a fatty acyl-CoA.

References
PMID 18238778, PMID 21873652, PMID 16214399, PMID 8944226, PMID 24549054, PMID 7772607, PMID 14702039, PMID 17974005